target_model_Cluster14_nrps (kaist-sbml/gem): Cofactor and Prosthetic Group Biosynthesis (part 1 of 2)
Organism: an organism or community that the file does not name
199 reactions and 166 genes.

1. 4-amino-4-deoxychorismate synthase, EC 2.6.1.85
   chorismate + L-Glutamine -> 4-amino-4-deoxychorismate + L-Glutamate  (cytoplasm)
   Genes: XNR_RS15045 or XNR_RS29055

2. 4-aminobenzoate synthase, EC 4.1.3.38
   4-amino-4-deoxychorismate -> H+ + 4-Aminobenzoate + Pyruvate  (cytoplasm)

3. dihydropteroate synthase, EC 2.5.1.15
   6-hydroxymethyl-dihydropterin pyrophosphate + 4-Aminobenzoate -> Dihydropteroate + Diphosphate  (cytoplasm)
   Genes: XNR_RS17045

4. dihydrofolate synthase, EC 6.3.2.12, 6.3.2.17
   ATP + Dihydropteroate + L-Glutamate -> 7,8-Dihydrofolate + H+ + Phosphate + ADP  (cytoplasm)
   Genes: XNR_RS21450

5. dihydrofolate reductase, EC 1.5.1.3
   H+ + Nicotinamide adenine dinucleotide phosphate - reduced + 7,8-Dihydrofolate <-> 5,6,7,8-Tetrahydrofolate + Nicotinamide adenine dinucleotide phosphate  (cytoplasm)

6. 1-deoxy-D-xylulose 5-phosphate synthase, EC 2.2.1.7
   Pyruvate + Glyceraldehyde 3-phosphate + H+ -> CO2 + 1-deoxy-D-xylulose 5-phosphate  (cytoplasm)
   Genes: XNR_RS03805

7. 1-deoxy-D-xylulose reductoisomerase, EC 1.1.1.267
   Nicotinamide adenine dinucleotide phosphate - reduced + H+ + 1-deoxy-D-xylulose 5-phosphate -> 2-C-methyl-D-erythritol 4-phosphate + Nicotinamide adenine dinucleotide phosphate  (cytoplasm)
   Genes: XNR_RS05775

8. 2-C-methyl-D-erythritol 4-phosphate cytidylyltransferase, EC 2.7.7.60
   CTP + H+ + 2-C-methyl-D-erythritol 4-phosphate -> 4-(cytidine 5'-diphospho)-2-C-methyl-D-erythritol + Diphosphate  (cytoplasm)
   Genes: XNR_RS12740

9. 4-(cytidine 5'-diphospho)-2-C-methyl-D-erythritol kinase, EC 2.7.1.148
   4-(cytidine 5'-diphospho)-2-C-methyl-D-erythritol + ATP -> 2-phospho-4-(cytidine 5'-diphospho)-2-C-methyl-D-erythritol + H+ + ADP  (cytoplasm)
   Genes: XNR_RS10350

10. 2-C-methyl-D-erythritol 2,4-cyclodiphosphate synthase, EC 4.6.1.12
   2-phospho-4-(cytidine 5'-diphospho)-2-C-methyl-D-erythritol -> 2-C-methyl-D-erythritol 2,4-cyclodiphosphate + CMP  (cytoplasm)
   Genes: XNR_RS12735

11. 2C-methyl-D-erythritol 2,4 cyclodiphosphate dehydratase
   Nicotinamide adenine dinucleotide - reduced + 2-C-methyl-D-erythritol 2,4-cyclodiphosphate -> Nicotinamide adenine dinucleotide + H2O + 1-hydroxy-2-methyl-2-(E)-butenyl 4-diphosphate  (cytoplasm)
   Genes: XNR_RS05765

12. 1-hydroxy-2-methyl-2-(E)-butenyl 4-diphosphate reductase (dmpp), EC 1.17.1.2
   1-hydroxy-2-methyl-2-(E)-butenyl 4-diphosphate + H+ + Nicotinamide adenine dinucleotide - reduced -> Nicotinamide adenine dinucleotide + Dimethylallyl diphosphate + H2O  (cytoplasm)
   Genes: XNR_RS20520

13. dimethylallyltranstransferase, EC 2.5.1.1
   Isopentenyl diphosphate + Dimethylallyl diphosphate -> Geranyl diphosphate + Diphosphate  (cytoplasm)
   Genes: XNR_RS28185 or XNR_RS07705 or XNR_RS01315 or XNR_RS28980

14. geranyltranstransferase, EC 2.5.1.10
   Geranyl diphosphate + Isopentenyl diphosphate -> Farnesyl diphosphate + Diphosphate  (cytoplasm)
   Genes: XNR_RS28185 or XNR_RS07705 or XNR_RS01315 or XNR_RS28980

15. farnesyltranstransferase, EC 2.5.1.29
   Isopentenyl diphosphate + Farnesyl diphosphate -> Diphosphate + Geranylgeranyl diphosphate  (cytoplasm)
   Genes: XNR_RS28185 or XNR_RS07705 or XNR_RS01315 or XNR_RS28980

16. geranylgeranyltranstransferase, EC 2.5.1.81
   Isopentenyl diphosphate + Geranylgeranyl diphosphate -> Diphosphate + all-trans-Pentaprenyl diphosphate  (cytoplasm)
   Genes: XNR_RS18100

17. trans-pentaprenyltranstransferase
   Isopentenyl diphosphate + all-trans-Pentaprenyl diphosphate -> all-trans-Hexaprenyl diphosphate + Diphosphate  (cytoplasm)
   Genes: XNR_RS18100

18. trans-hexaprenyltranstransferase, EC 2.5.1.-
   Isopentenyl diphosphate + all-trans-Hexaprenyl diphosphate -> all-trans-Heptaprenyl diphosphate + Diphosphate  (cytoplasm)
   Genes: XNR_RS18100

19. trans-hexaprenyltranstransferase
   Isopentenyl diphosphate + all-trans-Heptaprenyl diphosphate -> Diphosphate + all-trans-Octaprenyl diphosphate  (cytoplasm)
   Genes: XNR_RS18100

20. trans-octaprenyltranstransferase
   Isopentenyl diphosphate + all-trans-Octaprenyl diphosphate -> all-trans-Nonaprenyl diphosphate + Diphosphate  (cytoplasm)
   Genes: XNR_RS18100

21. 1,4-dihydroxy-2-naphthoate nonaprenyltransferase
   H+ + all-trans-Nonaprenyl diphosphate + 1,4-Dihydroxy-2-naphthoate -> Diphosphate + CO2 + 2-Demethylmenaquinol 9  (cytoplasm)

22. S-adenosylmethione:2-demthylmenaquinole methyltransferase (menaquinone 9)
   S-Adenosyl-L-methionine + 2-Demethylmenaquinol 9 -> Menaquinol 9 + S-Adenosyl-L-homocysteine + H+  (cytoplasm)
   Genes: XNR_RS17960

23. Heme O synthase, EC 2.5.1.-
   Farnesyl diphosphate + H2O + Protoheme -> Diphosphate + Heme O  (cytoplasm)
   Genes: XNR_RS24420

24. Heme A synthase, EC 1.3
   H2O + Heme O -> 4 H+ + Heme A  (cytoplasm)
   Genes: XNR_RS24435

25. Undecaprenyl diphosphate synthase, EC 2.5.1, 2.5.1.31, 2.5.1.
   Farnesyl diphosphate + 8 Isopentenyl diphosphate -> 8 Diphosphate + Undecaprenyl diphosphate  (cytoplasm)
   Genes: XNR_RS20370 or XNR_RS21860

26. isopentenyl-diphosphate D-isomerase, EC 5.3.3.2
   Isopentenyl diphosphate <-> Dimethylallyl diphosphate  (cytoplasm)
   Genes: XNR_RS01375

27. 1-hydroxy-2-methyl-2-(E)-butenyl 4-diphosphate reductase (ipdp), EC 1.17.1.2
   H+ + 1-hydroxy-2-methyl-2-(E)-butenyl 4-diphosphate + Nicotinamide adenine dinucleotide - reduced -> Isopentenyl diphosphate + Nicotinamide adenine dinucleotide + H2O  (cytoplasm)
   Genes: XNR_RS20520

28. thiazole phosphate synthesis
   1-deoxy-D-xylulose 5-phosphate + dehydroglycine + H+ + IscS with bound sulfur + Nicotinamide adenine dinucleotide phosphate - reduced + ATP -> AMP + IscS sulfur acceptor protein + 4-Methyl-5-(2-phosphoethyl)-thiazole + Nicotinamide adenine dinucleotide phosphate + Diphosphate + CO2 + 2 H2O  (cytoplasm)
   Genes: SCO2108 and XNR_RS23390 and XNR_RS06665

29. thiamine-phosphate diphosphorylase, EC 2.5.1.3
   2-Methyl-4-amino-5-hydroxymethylpyrimidine diphosphate + 4-Methyl-5-(2-phosphoethyl)-thiazole + H+ -> Thiamin monophosphate + Diphosphate  (cytoplasm)
   Genes: XNR_RS23645

30. thiamine-phosphate kinase, EC 2.7.4.16
   Thiamin monophosphate + ATP -> ADP + Thiamine diphosphate  (cytoplasm)
   Genes: XNR_RS06175

31. ISC/NIF Cysteine desulfuration
   IscS sulfur acceptor protein + L-Cysteine -> L-Alanine + IscS with bound sulfur  (cytoplasm)
   Genes: XNR_RS23390 or XNR_RS06665

32. alanine transaminase
   Pyridoxal 5'-phosphate + L-Alanine -> Pyruvate + Pyridoxamine 5'-phosphate  (cytoplasm)
   Genes: XNR_RS00430 or XNR_RS06735

33. pyridoxamine 5'-phosphate oxidase, EC 1.4.3.5
   O2 + Pyridoxamine 5'-phosphate + H2O -> Ammonium + Hydrogen peroxide + Pyridoxal 5'-phosphate  (cytoplasm)
   Genes: XNR_RS11260

34. D-alanine transaminase
   Pyridoxal 5'-phosphate + D-Alanine -> Pyruvate + Pyridoxamine 5'-phosphate  (cytoplasm)
   Genes: XNR_RS00430 or XNR_RS06735

35. 8-amino-7-oxononanoate synthase, EC 2.3.1.47
   Pimeloyl-[acyl-carrier protein] + L-Alanine -> acyl carrier protein + 8-Amino-7-oxononanoate + CO2  (cytoplasm)
   Genes: XNR_RS27585 or XNR_RS29345 or XNR_RS00095

36. adenosylmethionine-8-amino-7-oxononanoate transaminase, EC 2.6.1.62
   8-Amino-7-oxononanoate + S-Adenosyl-L-methionine <-> S-Adenosyl-4-methylthio-2-oxobutanoate + 7,8-Diaminononanoate  (cytoplasm)
   Genes: XNR_RS13715 or XNR_RS19335 or XNR_RS27575 or XNR_RS05895

37. dethiobiotin synthase, EC 6.3.3.3
   7,8-Diaminononanoate + ATP + CO2 -> Dethiobiotin + 3 H+ + Phosphate + ADP  (cytoplasm)
   Genes: XNR_RS27570

38. Biotin synthase
   Dethiobiotin + [2Fe-2S] iron-sulfur cluster + S-Adenosyl-L-methionine -> H+ + [2Fe-1S] desulfurated iron-sulfur cluster + L-Methionine + 5'-Deoxyadenosine + Biotin  (cytoplasm)
   Genes: XNR_RS27580

39. SUF [2Fe-2S] regeneration
   SufBCD scaffold complex + SufSE with bound sulfur + ATP + [2Fe-1S] desulfurated iron-sulfur cluster + H2O -> SufSE sulfur acceptor complex + Phosphate + 5 H+ + ADP + SufBCD with bound [2Fe-2S] cluster  (cytoplasm)
   Genes: XNR_RS23445 and XNR_RS24475 and XNR_RS24470 and XNR_RS24460 and XNR_RS24455

40. SUF [2Fe-2S] Synthesis II
   Flavin adenine dinucleotide reduced + SufBCD with bound [2Fe-2S] cluster + 2 Fe2+ + 2 SufSE with bound sulfur + ATP + H2O -> 2 SufSE sulfur acceptor complex + 7 H+ + Phosphate + SufBCD with two bound [2Fe-2S] clusters + ADP + Flavin adenine dinucleotide oxidized  (cytoplasm)
   Genes: XNR_RS23445 and XNR_RS24475 and XNR_RS24470 and XNR_RS24460 and XNR_RS24455

41. SUF [4Fe-4S] Reduction
   SufBCD with two bound [2Fe-2S] clusters + 2 H+ + Flavin adenine dinucleotide reduced -> SufBCD with bound [4Fe-4S] cluster + Flavin adenine dinucleotide oxidized  (cytoplasm)
   Genes: XNR_RS24470 and XNR_RS24460 and XNR_RS24455

42. SUF [4Fe-4S] Transfer
   4 H+ + SufBCD with bound [4Fe-4S] cluster -> [4Fe-4S] iron-sulfur cluster + SufBCD scaffold complex  (cytoplasm)
   Genes: XNR_RS24470 and XNR_RS24460 and XNR_RS24455

43. Lipoate synthase
   Nicotinamide adenine dinucleotide + [4Fe-4S] iron-sulfur cluster + octanoate (protein bound) + 2 S-Adenosyl-L-methionine -> Nicotinamide adenine dinucleotide - reduced + [2Fe-2S] iron-sulfur cluster + 2 Fe2+ + 2 5'-Deoxyadenosine + lipoate (protein bound) + 2 L-Methionine  (cytoplasm)
   Genes: XNR_RS23215

44. 5'-deoxyadenosine nuclosidase
   H2O + 5'-Deoxyadenosine -> 5'-deoxyribose + Adenine  (cytoplasm)

45. Ferrochelatase, EC 4.99.1.1
   Protoporphyrin + Fe2+ -> Protoheme + 2 H+  (cytoplasm)
   Genes: XNR_RS05015

46. SUF [2Fe-2S] Synthesis
   Flavin adenine dinucleotide reduced + SufBCD scaffold complex + 2 SufSE with bound sulfur + H2O + ATP + 2 Fe2+ -> SufBCD with bound [2Fe-2S] cluster + Phosphate + 2 SufSE sulfur acceptor complex + 7 H+ + ADP + Flavin adenine dinucleotide oxidized  (cytoplasm)
   Genes: XNR_RS23445 and XNR_RS24475 and XNR_RS24470 and XNR_RS24460 and XNR_RS24455

47. SUF [2Fe-2S] Transfer
   SufBCD with bound [2Fe-2S] cluster + 4 H+ -> [2Fe-2S] iron-sulfur cluster + SufBCD scaffold complex  (cytoplasm)
   Genes: XNR_RS24470 and XNR_RS24460 and XNR_RS24455

48. SUF Cysteine desulfuration
   L-Cysteine + SufSE sulfur acceptor complex -> SufSE with bound sulfur + L-Alanine  (cytoplasm)
   Genes: XNR_RS23445 or XNR_RS24475

49. sirohydrochlorin ferrochelatase, EC 4.99.1.4
   sirohydrochlorin + Fe2+ -> 3 H+ + Siroheme  (cytoplasm)
   Genes: XNR_RS26250

50. biotin-[acetyl-CoA-carboxylase] ligase, EC 6.2.1.11, 6.3.4.10, 6.3.4.11
   ATP + H+ + Biotin -> Diphosphate + Biotinyl-5'-AMP  (cytoplasm)
   Genes: XNR_RS19925

51. acyl-carrier-protein phosphodiesterase, EC 3.1.4.14
   acyl carrier protein + H2O -> H+ + apoprotein + Pantetheine 4'-phosphate  (cytoplasm)
   Genes: XNR_RS15095

52. acyl-carrier protein synthase, EC 2.7.8.7
   Coenzyme A + apoprotein -> Adenosine 3',5'-bisphosphate + H+ + acyl carrier protein  (cytoplasm)
   Genes: XNR_RS18690

53. pantetheine-phosphate adenylyltransferase, EC 2.7.7.3
   Pantetheine 4'-phosphate + ATP + H+ -> Diphosphate + Dephospho-CoA  (cytoplasm)
   Genes: XNR_RS06145

54. dephospho-CoA kinase, EC 2.7.1.24
   ATP + Dephospho-CoA -> H+ + ADP + Coenzyme A  (cytoplasm)
   Genes: XNR_RS24200

55. MoaD sulfuration (nadh, assumed)
   IscS with bound sulfur + MoaD Protein with bound AMP + Nicotinamide adenine dinucleotide - reduced -> Nicotinamide adenine dinucleotide + IscS sulfur acceptor protein + MoaD Protein with thiocarboxylate + AMP  (cytoplasm)
   Genes: XNR_RS07955 and XNR_RS00585 and XNR_RS23390 and XNR_RS06665

56. molybdopterin synthase
   cyclic pyranopterin monophosphate + 2 MoaD Protein with thiocarboxylate + Cu2+ -> 5 H+ + 2 MoaD Protein with carboxylate + molybdopterin  (cytoplasm)
   Genes: XNR_RS07955 or XNR_RS00585

57. molybdopterin synthase sulfurylase
   H+ + ATP + MoaD Protein with carboxylate -> Diphosphate + MoaD Protein with bound AMP  (cytoplasm)
   Genes: XNR_RS08070 or XNR_RS02885

58. molybdopterin adenylyltransferase, EC 2.7.7.75
   ATP + H+ + molybdopterin -> adenylated molybdopterin + Diphosphate  (cytoplasm)
   Genes: XNR_RS10555

59. bis-molybdenum cofactor synthase
   molybdenum cofactor + adenylated molybdopterin -> bis-molybdenum cofactor + AMP + Cu2+  (cytoplasm)
   Genes: XNR_RS10565

60. bis-molybdopterin guanine dinucleotide synthase (single GDP)
   bis-molybdenum cofactor + H+ + GTP -> bis-molybdopterin mono-guanine dinucleotide + Diphosphate  (cytoplasm)
   Genes: XNR_RS15160

61. bis-molybdopterin guanine dinucleotide synthase
   bis-molybdopterin mono-guanine dinucleotide + GTP + H+ -> bis-molybdopterin guanine dinucleotide + Diphosphate  (cytoplasm)
   Genes: XNR_RS15160

62. tungsten bispterin cofactor synthase
   adenylated molybdopterin + tungsten binding cofactor -> tungsten bispterin cofactor + AMP + Cu2+  (cytoplasm)
   Genes: XNR_RS10565

63. tungsten bispterin guanine dinucleotide synthase (single GDP)
   tungsten bispterin cofactor + H+ + GTP -> tungsten bispterin cofactor mono-guanine dinucleotide + Diphosphate  (cytoplasm)
   Genes: XNR_RS15160

64. tungsten bispterin guanine dinucleotide synthase
   GTP + H+ + tungsten bispterin cofactor mono-guanine dinucleotide -> tungsten bispterin cofactor guanine dinucleotide + Diphosphate  (cytoplasm)
   Genes: XNR_RS15160

65. molybdenum cofactor synthase
   Molybdate + 2 H+ + adenylated molybdopterin -> AMP + molybdenum cofactor + H2O + Cu2+  (cytoplasm)
   Genes: XNR_RS10565

66. molybdopterin guanine dinucleotide synthase
   GTP + molybdenum cofactor + H+ -> Diphosphate + molybdopterin guanine dinucleotide  (cytoplasm)
   Genes: XNR_RS15160

67. tungsten pterin cofactor synthase
   2 H+ + tungstate + adenylated molybdopterin -> AMP + Cu2+ + tungsten binding cofactor + H2O  (cytoplasm)
   Genes: XNR_RS10565

68. Glutamyl-tRNA synthetase, EC 6.1.1, 6.1.1.17, 6.1.1.24
   L-Glutamate + tRNA (Glu) + ATP -> AMP + L-Glutamyl-tRNA(Glu) + Diphosphate  (cytoplasm)
   Genes: XNR_RS06280

69. glutamyl-tRNA reductase, EC 1.2.1.70
   H+ + Nicotinamide adenine dinucleotide phosphate - reduced + L-Glutamyl-tRNA(Glu) -> L-Glutamate 1-semialdehyde + Nicotinamide adenine dinucleotide phosphate + tRNA (Glu)  (cytoplasm)
   Genes: XNR_RS17505

70. glutamate-1-semialdehyde aminotransferase, EC 5.4.3.8
   L-Glutamate 1-semialdehyde <-> 5-Amino-4-oxopentanoate  (cytoplasm)
   Genes: XNR_RS17625

71. porphobilinogen synthase, EC 4.2.1.24
   2 5-Amino-4-oxopentanoate -> H+ + Porphobilinogen + 2 H2O  (cytoplasm)
   Genes: XNR_RS17520

72. hydroxymethylbilane synthase, EC 2.5.1.61, 4.3.1.8
   4 Porphobilinogen + H2O -> 4 Ammonium + Hydroxymethylbilane  (cytoplasm)
   Genes: XNR_RS17510

73. uroporphyrinogen-III synthase, EC 4.2.1.75
   Hydroxymethylbilane -> Uroporphyrinogen III + H2O  (cytoplasm)
   Genes: XNR_RS17515

74. uroporphyrinogen methyltransferase, EC 2.1.1.107
   2 S-Adenosyl-L-methionine + Uroporphyrinogen III -> dihydrosirohydrochlorin + 2 S-Adenosyl-L-homocysteine + H+  (cytoplasm)
   Genes: XNR_RS26250

75. precorrin-2 C20-methyltransferase, EC 2.1.1.130
   S-Adenosyl-L-methionine + dihydrosirohydrochlorin -> S-Adenosyl-L-homocysteine + Precorrin 3A + H+  (cytoplasm)
   Genes: SCO1853

76. precorrin-3B synthase
   H+ + 0.5 O2 + Precorrin 3A -> Precorrin 3B  (cytoplasm)

77. precorrin-3B C17-methyltransferase, EC 2.1.1.131
   S-Adenosyl-L-methionine + Precorrin 3B -> 3 H+ + Precorrin 4 + S-Adenosyl-L-homocysteine  (cytoplasm)
   Genes: XNR_RS23125

78. precorrin-4 C11-methyltransferase, EC 2.1.1.133
   Precorrin 4 + S-Adenosyl-L-methionine -> Precorrin 5 + H+ + S-Adenosyl-L-homocysteine  (cytoplasm)
   Genes: XNR_RS23135

79. precorrin-6A synthase
   H2O + S-Adenosyl-L-methionine + Precorrin 5 -> Precorrin 6A + H+ + Acetate + S-Adenosyl-L-homocysteine  (cytoplasm)
   Genes: XNR_RS27860

80. precorrin-6A reductase, EC 1.3.1.54
   Precorrin 6A + H+ + Nicotinamide adenine dinucleotide phosphate - reduced -> Precorrin 6B + Nicotinamide adenine dinucleotide phosphate  (cytoplasm)
   Genes: XNR_RS23130

81. precorrin-6Y C5,15-methyltransferase (decarboxylating), EC 2.1.1.132
   Precorrin 6B + 2 S-Adenosyl-L-methionine -> 2 H+ + Precorrin 8 + 2 S-Adenosyl-L-homocysteine + CO2  (cytoplasm)
   Genes: XNR_RS26240

82. precorrin-8X methylmutase, EC 5.4.99.61
   Precorrin 8 + H+ -> Hydrogenobyrinate  (cytoplasm)
   Genes: XNR_RS23120

83. hydrogenobyrinic acid a,c-diamide synthase (glutamine-hydrolysing)
   2 L-Glutamine + Hydrogenobyrinate + 2 ATP + H2O -> Hydrogenobyrinate a,c diamide + 2 H+ + Diphosphate + 2 L-Glutamate + 2 ADP  (cytoplasm)
   Genes: XNR_RS24610

84. O-Phospho-4-hydroxy-L-threonine:2-oxoglutarate aminotransferase, EC 2.6.1.52
   L-Glutamate + 2-Oxo-3-hydroxy-4-phosphobutanoate <-> 2-Oxoglutarate + O-Phospho-4-hydroxy-L-threonine  (cytoplasm)
   Genes: XNR_RS11375

85. 4-Hydroxy-L-threonine synthase, EC 4.2.3, 4.2.3.1
   H2O + O-Phospho-4-hydroxy-L-threonine -> 4-Hydroxy-L-threonine + Phosphate  (cytoplasm)
   Genes: XNR_RS07330 or XNR_RS11895

86. cobaltochelatase, EC 6.6.1.2
   Co2+ + Hydrogenobyrinate a,c diamide + ATP + H2O -> Cob(II)yrinate a,c diamide + 2 H+ + Phosphate + ADP  (cytoplasm)
   Genes: XNR_RS23110

87. cob(II)yrinic acid a,c-diamide reductase
   2 Cob(II)yrinate a,c diamide + Nicotinamide adenine dinucleotide - reduced -> Nicotinamide adenine dinucleotide + 2 Cob(I)yrinate a,c diamide + H+  (cytoplasm)

88. cob(I)yrinic acid a,c-diamide adenosyltransferase, EC 2.5.1.17
   H+ + Cob(I)yrinate a,c diamide + ATP -> Inorganic triphosphate + Adenosyl cobyrinate diamide  (cytoplasm)
   Genes: XNR_RS24615

89. adenosylcobyric acid synthase (glutamine-hydrolysing), EC 6.3.5.10
   4 H2O + 4 L-Glutamine + 4 ATP + Adenosyl cobyrinate diamide -> 4 H+ + 4 Phosphate + adenosyl-cobyric acid + 4 ADP + 4 L-Glutamate  (cytoplasm)
   Genes: XNR_RS24625

90. adenosylcobinamide-phosphate synthase, EC 6.3.1.10
   adenosyl-cobyric acid + 1-Aminopropan-2-ol + ATP -> Phosphate + Adenosyl cobinamide + H+ + ADP  (cytoplasm)
   Genes: XNR_RS24630

91. Adenosyl cobinamide kinase, EC 2.7.1.156
   Adenosyl cobinamide + ATP -> ADP + H+ + Adenosyl cobinamide phosphate  (cytoplasm)
   Genes: XNR_RS23315

92. Adenosyl cobinamide phosphate guanyltransferase, EC 2.7.7.62
   Adenosyl cobinamide phosphate + GTP + H+ -> Adenosine-GDP-cobinamide + Diphosphate  (cytoplasm)
   Genes: XNR_RS23315

93. Adenosylcobalamin 5'-phosphate synthase, EC 2.7.8.26
   Adenosine-GDP-cobinamide + N1-(alpha-D-ribosyl)-5,6-dimethylbenzimidazole -> GMP + Adenosylcobalamin + H+  (cytoplasm)
   Genes: XNR_RS23295

94. Cobinamide adenyltransferase, EC 2.5.1.17
   ATP + H+ + Cobinamide <-> Inorganic triphosphate + Adenosyl cobinamide  (cytoplasm)
   Genes: XNR_RS24615

95. adenosylcobinamide-phosphate synthase, EC 6.3.1.10
   adenosyl-cobyric acid + D-1-Aminopropan-2-ol O-phosphate + ATP -> Phosphate + ADP + H+ + Adenosyl cobinamide phosphate  (cytoplasm)
   Genes: XNR_RS24630

96. sirohydrochlorin dehydrogenase (NAD), EC 1.3.1.76
   Nicotinamide adenine dinucleotide + dihydrosirohydrochlorin -> Nicotinamide adenine dinucleotide - reduced + sirohydrochlorin + H+  (cytoplasm)
   Genes: XNR_RS26250

97. uroporphyrinogen decarboxylase (uroporphyrinogen III), EC 4.1.1.37
   4 H+ + Uroporphyrinogen III -> Coproporphyrinogen III + 4 CO2  (cytoplasm)
   Genes: XNR_RS03755

98. Oxygen Independent coproporphyrinogen-III oxidase, EC 1.3.98.3, 1.3.99.22
   Coproporphyrinogen III + 2 S-Adenosyl-L-methionine -> Protoporphyrinogen IX + 2 5'-Deoxyadenosine + 2 CO2 + 2 L-Methionine  (cytoplasm)
   Genes: XNR_RS21680

99. protoporphyrinogen oxidase (aerobic), EC 1.3.3.4
   Protoporphyrinogen IX + 1.5 O2 -> Protoporphyrin + 3 H2O  (cytoplasm)
   Genes: XNR_RS03740

100. 4-amino-5-hydroxymethyl-2-methylpyrimidine synthetase
   2 H+ + 5-amino-1-(5-phospho-D-ribosyl)imidazole -> 4-Amino-5-hydroxymethyl-2-methylpyrimidine + Glycolaldehyde + Phosphate  (cytoplasm)
   Genes: XNR_RS14590

101. hydroxymethylpyrimidine kinase (ATP), EC 2.7.1.49
   ATP + 4-Amino-5-hydroxymethyl-2-methylpyrimidine -> 4-Amino-2-methyl-5-phosphomethylpyrimidine + ADP + H+  (cytoplasm)
   Genes: XNR_RS06170

102. phosphomethylpyrimidine kinase, EC 2.7.4.7
   4-Amino-2-methyl-5-phosphomethylpyrimidine + ATP -> ADP + 2-Methyl-4-amino-5-hydroxymethylpyrimidine diphosphate  (cytoplasm)
   Genes: XNR_RS06170